One subsystem of GCF_009874205.1 (pascalaldo/bigg_models_data), a genome-scale metabolic model of an organism or community that the file does not name: 8 reactions and 12 genes.
The model file names no subsystems; reactions are grouped by the subsystem or pathway that their identifiers have in BiGG, VMH, KEGG or MetaCyc, so a group may be only a fragment of its pathway.

- ATP + D-Galactose => ADP + D-Galactose 6-phosphate + H+ in the cytosol. A6PAG, encoded by CLOINNGCF_009874205_10795.
- ATP + Beta D-Galactose => ADP + D-Galactose 6-phosphate + H+ in the cytosol. A6PAG2, encoded by CLOINNGCF_009874205_10795.
- ATP + Beta-D-fructose => ADP + D-Fructose 6-phosphate + H+ in the cytosol. ABFPT2, no gene assigned.
- CTP + D-Fructose 6-phosphate => CDP + D-Fructose 1,6-bisphosphate + H+ in the cytosol. CD6P, encoded by CLOINNGCF_009874205_15130.
- D-Fructose 6-phosphate + ITP => D-Fructose 1,6-bisphosphate + H+ + IDP in the cytosol. ID6P, encoded by CLOINNGCF_009874205_15130.
- D-Fructose 6-phosphate + UTP => D-Fructose 1,6-bisphosphate + H+ + UDP in the cytosol. UTP:D-fructose-6-phosphate 1-phosphotransferase EC:2.7.1.11, encoded by CLOINNGCF_009874205_15130.
- D-Fructose 1-phosphate <=> Dihydroxyacetone phosphate + D-Glyceraldehyde in the cytosol. D Fructose 1 phosphate D glyceraldehyde 3 phosphate lyase (EC 4.1.2.13), encoded by CLOINNGCF_009874205_01210 or CLOINNGCF_009874205_01370 or CLOINNGCF_009874205_04030 or CLOINNGCF_009874205_06660 or CLOINNGCF_009874205_18160 or CLOINNGCF_009874205_18325 or CLOINNGCF_009874205_21960.
- NAD+ + D-Sorbitol => D-Fructose + H+ + NADH in the cytosol. D sorbitol dehydrogenase  D fructose producing (EC 1.1.1.14, 1.1.1.15), encoded by CLOINNGCF_009874205_08030 or CLOINNGCF_009874205_13055 or CLOINNGCF_009874205_13290.

Subsystem: Fructose and mannose metabolism